# Cyanoamino acid metabolism - Pseudomonas sp. Os17
KEGG pathway psos00460
Organism: Pseudomonas sp. Os17 (Prokaryotes > Bacteria > other Gammaproteobacteria > Pseudomonas)
Genes are placed on KEGG's reference pathway by orthology. The organism may not use every step.
Class: Metabolism > Metabolism of other amino acids

Reactions:
  alpha-Aminopropiononitrile => Alanine. alpha-Aminopropiononitrile + 2 H2O <=> Alanine + Ammonia (R03542, EC 3.5.5.1). Catalysed by nitrilase: POS17_3171.
  gamma-Amino-gamma-cyanobutanoate => Glutamate. gamma-Amino-gamma-cyanobutanoate + 2 H2O <=> Glutamate + Ammonia (R01887, EC 3.5.5.1). Catalysed by nitrilase: POS17_3171.
  L-Asparagine => L-Aspartate. L-Asparagine + H2O <=> L-Aspartate + Ammonia (R00485, EC 3.5.1.1). Catalysed by L-asparaginase: POS17_6101.
  3-Cyano-L-alanine => gamma-Glutamyl-beta-cyanoalanine. 3-Cyano-L-alanine + L-Glutamate <=> gamma-Glutamyl-beta-cyanoalanine + H2O (R03970, EC 2.3.2.2). Catalysed by gamma-glutamyltranspeptidase / glutathione hydrolase: ggt_1 (POS17_5156), POS17_3620, POS17_0761.
  3-Aminopropiononitrile => gamma-Glutamyl-beta-aminopropiononitrile. 3-Aminopropiononitrile + L-Glutamate <=> gamma-Glutamyl-beta-aminopropiononitrile + H2O (R03971, EC 2.3.2.2). Catalysed by gamma-glutamyltranspeptidase / glutathione hydrolase: ggt_1, POS17_3620, POS17_0761.
  Dhurrin => (S)-4-Hydroxymandelonitrile. Dhurrin + H2O <=> (S)-4-Hydroxymandelonitrile + beta-D-Glucose (R10035, EC 3.2.1.21). Catalysed by beta-glucosidase: bglX (POS17_1372).
  Glycine <=> L-Serine. 5,10-Methylenetetrahydrofolate + Glycine + H2O <=> Tetrahydrofolate + L-Serine (R00945, EC 2.1.2.1). Catalysed by glycine hydroxymethyltransferase: glyA (POS17_5310), glyA1 (POS17_5663), glyA_1 (POS17_5011).
  Glycine => Hydrogen cyanide. Glycine + 2 Acceptor <=> Hydrogen cyanide + CO2 + 2 Reduced acceptor (R05704, EC 1.4.99.5). Catalysed by hydrogen cyanide synthase HcnA: hcnA (POS17_2580); hydrogen cyanide synthase HcnB: hcnB (POS17_2581); hydrogen cyanide synthase HcnC: hcnC (POS17_2582).
  Prunasin => Mandelonitrile. Prunasin + H2O <=> Mandelonitrile + D-Glucose (R02558, EC 3.2.1.21). Catalysed by beta-glucosidase: bglX.
  Amygdalin => Prunasin. Prunasin + D-Glucose <=> Amygdalin + H2O (R02985, EC 3.2.1.21). Catalysed by beta-glucosidase: bglX.
  Lotaustralin => (2R)-2-Hydroxy-2-methylbutanenitrile. Lotaustralin + H2O <=> (2R)-2-Hydroxy-2-methylbutanenitrile + beta-D-Glucose (R10039, EC 3.2.1.21). Catalysed by beta-glucosidase: bglX.
  Linamarin => Acetone cyanohydrin. Linamarin + H2O <=> Acetone cyanohydrin + beta-D-Glucose (R10040, EC 3.2.1.21). Catalysed by beta-glucosidase: bglX.
